colupulone and cohumulone biosynthesis in Brevundimonas naejangsanensis
Subsystem of Brevundimonas-naejangsanensis (paromita98/RECONSTRUCTION-OF-GENOME-SCALE-METABOLIC-MODEL), a genome-scale metabolic model of Brevundimonas naejangsanensis. It holds 3 reactions and 1 gene.

reaction | equation | compartment | EC | gene rule | PMID
Acetate:CoA ligase (AMP-forming) | ATP + CoA + Acetate → PPi + H+ + AMP + Acetyl-CoA | cytosol | 6.2.1.1 | NZ_CP032707_1_1625124_1623208 | -
ATP:acetate adenylyltransferase | ATP + Acetate → PPi + Acetyl adenylate | cytosol | 6.2.1.1 | NZ_CP032707_1_1625124_1623208 | -
acetyl adenylate:CoA acetyltransferase | CoA + Acetyl adenylate → H+ + AMP + Acetyl-CoA | cytosol | 6.2.1.1 | NZ_CP032707_1_1625124_1623208 | -